Path2Models BMID000000140681: Glucosinolate biosynthesis
Organism: Bacillus cereus (strain 03BB102)
4 reactions and 6 genes.
The model assigns no subsystems; reactions are grouped by the KEGG pathway of their KEGG reaction, so a group may be only a fragment of its pathway. Arrows are two-way because the pipeline did not curate directions.

reaction | equation | compartment | EC | gene rule | PMID
MNXR18258_i: L-methionine:2-oxo-acid aminotransferase | 4-methylthio-2-oxobutanoate + an L-amino acid <=> a 2-oxocarboxylate + L-methionine zwitterion | intracellular | 2.6.1.-, 2.6.1.88 | MetaCyc_GH22_4967_MONOMER | -
MNXR32586_i: L-Valine:2-oxoglutarate aminotransferase | 3-methyl-2-oxobutanoate + L-glutamate <=> L-valine zwitterion + 2-oxoglutarate | intracellular | 2.6.1.42, 2.6.1.6 | BCA_1451 or BCA_1855 or BCA_4274 or MetaCyc_GH22_1417_MONOMER or MetaCyc_GH22_1813_MONOMER | -
MNXR31743_i: L-Isoleucine:2-oxoglutarate aminotransferase | 2-oxoglutarate + L-isoleucine zwitterion <=> (S)-3-methyl-2-oxovalerate + L-glutamate | intracellular | 2.6.1.42, 2.6.1.67 | BCA_1451 or BCA_1855 or BCA_4274 or MetaCyc_GH22_1417_MONOMER or MetaCyc_GH22_1813_MONOMER | -
MNXR31792_i: L-Leucine:2-oxoglutarate aminotransferase | 4-methyl-2-oxopentanoate + L-glutamate <=> L-leucine zwitterion + 2-oxoglutarate | intracellular | 2.6.1.42, 2.6.1.6, 2.6.1.67 | BCA_1451 or BCA_1855 or BCA_4274 or MetaCyc_GH22_1417_MONOMER or MetaCyc_GH22_1813_MONOMER | -

Genes: BCA_1451, BCA_1855, BCA_4274, MetaCyc_GH22_1417_MONOMER, MetaCyc_GH22_1813_MONOMER, MetaCyc_GH22_4967_MONOMER